One subsystem of Burkholderia cepacia R1808 SEED model (ModelSEED/ProjectNotebooks), a genome-scale metabolic model of Burkholderia cepacia: 7 reactions and 13 genes.

reaction | equation | compartment | EC | gene rule | PMID
Phosphoenolpyruvate:D-erythrose-4-phosphate | H2O + Phosphoenolpyruvate + D-Erythrose4-phosphate -> Phosphate + H+ + DAHP | cytosol | 2.5.1.54 | peg.1884 or peg.2568 or peg.4595 | -
2-Dehydro-3-deoxy-D-arabino-heptonate 7-phosphate phosphate-lyase | DAHP -> Phosphate + H+ + 5-Dehydroquinate | cytosol | 4.2.3.4 | peg.5211 | -
3-Dehydroquinate hydro-lyase | 5-Dehydroquinate -> H2O + 3-Dehydroshikimate | cytosol | 4.2.1.10 | peg.2050 or peg.3692 | -
Shikimate:NADP+ 5-oxidoreductase | NADP + Shikimate <-> NADPH + H+ + 3-Dehydroshikimate | cytosol | 1.1.1.25 | peg.2051 or peg.3211 or peg.3698 | -
ATP:shikimate 3-phosphotransferase | ATP + Shikimate <-> ADP + 3-phosphoshikimate | cytosol | 2.7.1.71 | peg.5210 | -
Phosphoenolpyruvate:3-phosphoshikimate | Phosphoenolpyruvate + 3-phosphoshikimate <-> Phosphate + H+ + 5-O--1-Carboxyvinyl-3-phosphoshikimate | cytosol | 2.5.1.19 | peg.2566 or peg.3053 | -
5-O-(1-Carboxyvinyl)-3-phosphoshikimate phosphate-lyase | 5-O--1-Carboxyvinyl-3-phosphoshikimate -> Phosphate + H+ + Chorismate | cytosol | 4.2.3.5 | peg.4135 | -

Subsystem: Common Pathway For Synthesis of Aromatic Compounds (DAHP synthase to chorismate)